A KEGG organism pathway
Organism: Paenibacillus sp. IHB B 3084 (Prokaryotes > Bacteria > Bacilli > Paenibacillus)
The steps and any description are KEGG's general ones. This genome's genes are matched to them by orthology.

## Interactions and regulation (reference wiring, genes placed by orthology)
beta-Lactam antibiotics inhibits ASL14_22555 [pbp1b], the complex of ASL14_01820 [acrB]/ASL14_14665 [acrB] + ASL14_01815 [acrA]/ASL14_14670 [acrA]/ASL14_25465 [acrA] and ASL14_18780 [abcA].
beta-Lactam antibiotics indirectly activates ASL14_06825 [oppA] group (ASL14_06825 [oppA], ASL14_21575 [oppA], ASL14_06815 [oppB], ASL14_06820 [oppC], ASL14_21585 [oppC], ASL14_21590 [oppF]).

## Genes
ASL14_06825: ABC transporter substrate-binding protein [K15580]
ASL14_21575: peptide-binding protein [K15580]
ASL14_06815: peptide ABC transporter permease [K15581]
ASL14_06820: diguanylate cyclase [K15582]
ASL14_21585: diguanylate cyclase [K15582]
ASL14_21590: peptide ABC transporter ATP-binding protein [K10823]
ASL14_01815: transporter [K03585]
ASL14_14670: transporter [K03585]
ASL14_25465: multidrug transporter [K03585]
ASL14_01820: multidrug ABC transporter [K18138]
ASL14_14665: multidrug ABC transporter [K18138]
ASL14_18780: multidrug ABC transporter permease [K18104; EC 7.6.2.2]
ASL14_22555: carboxypeptidase [K03693]

Name of this pathway: beta-Lactam resistance - Paenibacillus sp. IHB B 3084
KEGG pathway paih01501
Class: Human Diseases > Drug resistance: antimicrobial

The beta-lactam antibiotics are the most widely used group of antibiotics, which exert their effect by interfering with the structural crosslinking of peptidoglycans in bacterial cell walls. Over the past decades, a rapid increase in the number of beta-lactam-resistant clinical isolates is observed. Bacterial resistance to beta-lactam antibiotics can be achieved by any of the following strategies: producing inactivating enzymes called beta-lactamases, altering the beta-lactam targets of penicillin-binding proteins (PBPs), reducing transport of beta-lactams into the periplasmic space via changes in porins, and using the mechanisms for exclusion of beta-lactams by way of efflux pumps. Resistance may result from intrinsic properties of organisms, through gene mutations, and through plasmid- and transposon-specified genes.
